Pathway: Metabolic pathways - Novosphingobium humi (part 6 of 9)
KEGG pathway nhum01100
Organism: Novosphingobium humi (Prokaryotes > Bacteria > Alphaproteobacteria > Novosphingobium)
Derived from the reference map by orthology, which does not show that the pathway is active here.
Only part of this genome's gene assignments is listed here.

## UDP-GalNAcA biosynthesis, UDP-GlcNAc => UDP-GalNAcA (module M01036, partly present)
Step 3: From the substrate of step 1: UDP-N-acetyl-alpha-D-glucosamine <=> UDP-N-acetyl-D-galactosamine. Reaction R00418.
Step 4: UDP-N-acetyl-D-galactosamine <=> UDP-N-acetyl-D-galactosaminuronic acid. UDP-N-acetyl-D-galactosamine + 2 NAD+ + H2O <=> UDP-N-acetyl-D-galactosaminuronic acid + 2 NADH + 2 H+ (R06894, EC 1.1.1.-). Catalysed by UDP-N-acetyl-D-glucosamine/UDP-N-acetyl-D-galactosamine dehydrogenase: PQ457_14585.

## UDP-MurNAc biosynthesis, anhMurNAc => UDP-MurNAc (module M00996, partly present)
Step 1: 1,6-Anhydro-N-acetyl-beta-muramate <=> N-Acetylmuramic acid 6-phosphate. Reaction R12755.
Step 2: N-Acetylmuramic acid 6-phosphate <=> N-Acetylmuramate. Reaction R11785.
Step 3: N-Acetylmuramate <=> N-Acetylmuramic acid alpha-1-phosphate. N-Acetylmuramate + ATP <=> N-Acetylmuramic acid alpha-1-phosphate + ADP (R11024, EC 2.7.1.221). Catalysed by N-acetylmuramate 1-kinase: PQ457_12065.
Step 4: N-Acetylmuramic acid alpha-1-phosphate <=> UDP-N-acetylmuramate. N-Acetylmuramic acid alpha-1-phosphate + UTP <=> UDP-N-acetylmuramate + Diphosphate (R11025, EC 2.7.7.99). Catalysed by N-acetyl-alpha-D-muramate 1-phosphate uridylyltransferase: PQ457_12060.

## Zeaxanthin biosynthesis, lycopene => beta-carotene => zeaxanthin (module M01045, partly present)
Step 1: Lycopene <=> gamma-Carotene. Reaction R05341.
Step 2: gamma-Carotene <=> beta-Carotene. Reaction R03824.
Step 3: beta-Carotene => beta-Cryptoxanthin. beta-Carotene + 2 Reduced ferredoxin + H+ + Oxygen <=> beta-Cryptoxanthin + 2 Oxidized ferredoxin + H2O (R07558, EC 1.14.15.24). Catalysed by beta-carotene 3-hydroxylase: PQ457_09080.
Step 4: beta-Cryptoxanthin => Zeaxanthin. beta-Cryptoxanthin + 2 Reduced ferredoxin + H+ + Oxygen <=> Zeaxanthin + 2 Oxidized ferredoxin + H2O (R07559, EC 1.14.15.24). Catalysed by beta-carotene 3-hydroxylase: PQ457_09080.

## Further reactions
  3-Hydroxypropionyl-CoA <=> Propenoyl-CoA. 3-Hydroxypropionyl-CoA <=> Propenoyl-CoA + H2O (R03045, EC 4.2.1.17). Catalysed by enoyl-CoA hydratase: PQ457_21780.
  3-Oxo-OPC8-CoA <=> OPC6-CoA. OPC6-CoA + Acetyl-CoA <=> CoA + 3-Oxo-OPC8-CoA (R07891, EC 2.3.1.16). Catalysed by acetyl-CoA acyltransferase: PQ457_13820.
  3-Oxo-OPC6-CoA <=> OPC4-CoA. OPC4-CoA + Acetyl-CoA <=> CoA + 3-Oxo-OPC6-CoA (R07895, EC 2.3.1.16). Catalysed by acetyl-CoA acyltransferase: PQ457_13820.
  3-Oxo-OPC4-CoA <=> (+)-7-Isojasmonic acid CoA. (+)-7-Isojasmonic acid CoA + Acetyl-CoA <=> CoA + 3-Oxo-OPC4-CoA (R07899, EC 2.3.1.16). Catalysed by acetyl-CoA acyltransferase: PQ457_13820.
  Pyruvate <=> Phosphoenolpyruvate. ATP + Pyruvate + H2O <=> AMP + Phosphoenolpyruvate + Orthophosphate (R00199, EC 2.7.9.2). Catalysed by pyruvate, water dikinase: ppsA (PQ457_06515).
  Acetoacetyl-CoA <=> (R)-3-Hydroxybutanoyl-CoA. (R)-3-Hydroxybutanoyl-CoA + NADP+ <=> Acetoacetyl-CoA + NADPH + H+ (R01977, EC 1.1.1.36). Catalysed by acetoacetyl-CoA reductase: phbB (PQ457_15350).
  (2S)-Ethylmalonyl-CoA <=> (2R)-Ethylmalonyl-CoA (R09979, EC 5.1.99.1). Catalysed by methylmalonyl-CoA/ethylmalonyl-CoA epimerase: mce.
  2-Oxoglutarate <=> L-Glutamate. L-Glutamate + NADP+ + H2O <=> 2-Oxoglutarate + Ammonia + NADPH + H+ (R00248, EC 1.4.1.13). Catalysed by glutamate synthase (NADPH) large chain: gltB (PQ457_15160); glutamate synthase (NADPH) small chain: PQ457_15165.
  5'-Methylthioadenosine <=> 5-Methylthio-D-ribose. 5'-Methylthioadenosine + H2O <=> Adenine + 5-Methylthio-D-ribose (R01401, EC 3.2.2.9). Catalysed by adenosylhomocysteine nucleosidase: PQ457_14055.
  5'-Methylthioadenosine <=> S-Methyl-5-thio-D-ribose 1-phosphate. 5'-Methylthioadenosine + Orthophosphate <=> Adenine + S-Methyl-5-thio-D-ribose 1-phosphate (R01402, EC 2.4.2.28). Catalysed by 5'-methylthioadenosine phosphorylase: mtnP (PQ457_10990); purine-nucleoside/S-methyl-5'-thioadenosine phosphorylase / adenosine deaminase: pgeF.
  4-Methylthio-2-oxobutanoic acid <=> L-Methionine. 4-Methylthio-2-oxobutanoic acid + L-Glutamate <=> L-Methionine + 2-Oxoglutarate (R07396, EC 2.6.1.57). Catalysed by aromatic-amino-acid transaminase: PQ457_00790.
  5-Methylphenazine-1-carboxylate <=> Pyocyanine. 5-Methylphenazine-1-carboxylate + NADH + Oxygen <=> Pyocyanine + NAD+ + CO2 + H2O (R11346, EC 1.14.13.218). Catalysed by 5-methylphenazine-1-carboxylate 1-monooxygenase: PQ457_21550.
  5-Oxopentanoate <=> Glutarate. 5-Oxopentanoate + NAD+ + H2O <=> Glutarate + NADH + H+ (R02401, EC 1.2.1.20). Catalysed by succinate-semialdehyde dehydrogenase / glutarate-semialdehyde dehydrogenase: PQ457_02325, PQ457_06245, PQ457_16820, PQ457_17185, PQ457_18000, PQ457_18500, PQ457_19565.
  2-Oxoadipate <=> (R)-2-Hydroxyglutarate. 2-Oxoadipate + Oxygen <=> (R)-2-Hydroxyglutarate + CO2 (R13011, EC 1.13.11.93). Catalysed by 2-oxoadipate dioxygenase/decarboxylase: PQ457_20070.
  Hydroxypyruvate <=> D-Glycerate. D-Glycerate + NAD+ <=> Hydroxypyruvate + NADH + H+ (R01388, EC 1.1.1.81). Catalysed by glyoxylate/hydroxypyruvate reductase: PQ457_06305.
  D-Glycerate <=> 2-Phospho-D-glycerate. D-Glycerate + ATP <=> 2-Phospho-D-glycerate + ADP (R08572, EC 2.7.1.165). Catalysed by glycerate 2-kinase: PQ457_20440.
  2-Phosphoglycolate <=> Glycolate. 2-Phosphoglycolate + H2O <=> Glycolate + Orthophosphate (R01334, EC 3.1.3.18). Catalysed by phosphoglycolate phosphatase: PQ457_08465, PQ457_11060.
  Hydroxypyruvate <=> D-Glycerate. D-Glycerate + NADP+ <=> Hydroxypyruvate + NADPH + H+ (R01392, EC 1.1.1.79, 1.1.1.81). Catalysed by glyoxylate/hydroxypyruvate reductase: PQ457_06305.
  Demethylmenaquinol <=> Menaquinol. Demethylmenaquinol + S-Adenosyl-L-methionine <=> Menaquinol + S-Adenosyl-L-homocysteine (R09736, EC 2.1.1.163). Catalysed by demethylmenaquinone methyltransferase / 2-methoxy-6-polyprenyl-1,4-benzoquinol methylase: PQ457_02525.
  D-Xylulose <=> D-Xylulose 5-phosphate. ATP + D-Xylulose <=> ADP + D-Xylulose 5-phosphate (R01639, EC 2.7.1.17). Catalysed by xylulokinase: xylB (PQ457_17445).
  4-Methylbenzyl alcohol <=> p-Tolualdehyde. 4-Methylbenzyl alcohol + NAD+ <=> p-Tolualdehyde + NADH + H+ (R05282, EC 1.1.1.90). Catalysed by aryl-alcohol dehydrogenase: PQ457_12510.
  2-Methylbenzyl alcohol <=> 2-Methylbenzaldehyde. 2-Methylbenzyl alcohol + NAD+ <=> 2-Methylbenzaldehyde + NADH + H+ (R05348, EC 1.1.1.90). Catalysed by aryl-alcohol dehydrogenase: PQ457_12510.
  3-Methylbenzyl alcohol <=> 3-Methylbenzaldehyde. 3-Methylbenzyl alcohol + NAD+ <=> 3-Methylbenzaldehyde + NADH + H+ (R05347, EC 1.1.1.90). Catalysed by aryl-alcohol dehydrogenase: PQ457_12510.
  2-(1,2-Epoxy-1,2-dihydrophenyl)acetyl-CoA <=> 2-Oxepin-2(3H)-ylideneacetyl-CoA (R09837, EC 5.3.3.18). Catalysed by 2-(1,2-epoxy-1,2-dihydrophenyl)acetyl-CoA isomerase: PQ457_21795.
  3-Oxo-5,6-dehydrosuberyl-CoA <=> 5-Carboxy-2-pentenoyl-CoA. 3-Oxo-5,6-dehydrosuberyl-CoA + CoA <=> 5-Carboxy-2-pentenoyl-CoA + Acetyl-CoA (R09839, EC 2.3.1.223). Catalysed by 2-(1,2-epoxy-1,2-dihydrophenyl)acetyl-CoA isomerase: PQ457_21795.
  5-Carboxy-2-pentenoyl-CoA <=> (3S)-3-Hydroxyadipyl-CoA. 5-Carboxy-2-pentenoyl-CoA + H2O <=> (3S)-3-Hydroxyadipyl-CoA (R06942, EC 4.2.1.17). Catalysed by enoyl-CoA hydratase: PQ457_21780.
  (3S)-3-Hydroxyadipyl-CoA <=> 3-Oxoadipyl-CoA. (3S)-3-Hydroxyadipyl-CoA + NAD+ <=> 3-Oxoadipyl-CoA + NADH + H+ (R06941, EC 1.1.1.157). Catalysed by 3-hydroxybutyryl-CoA dehydrogenase: PQ457_01560, PQ457_21990.
  3-Oxoadipyl-CoA <=> Succinyl-CoA. Succinyl-CoA + Acetyl-CoA <=> CoA + 3-Oxoadipyl-CoA (R00829, EC 2.3.1.16). Catalysed by acetyl-CoA acyltransferase: PQ457_13820.
  Coproporphyrin III <=> Fe-coproporphyrin III. Fe-coproporphyrin III + 2 H+ <=> Coproporphyrin III + Fe2+ (R11329, EC 4.99.1.9). Catalysed by protoporphyrin/coproporphyrin ferrochelatase: hemH.
  Oxaloacetate <=> L-Aspartate. L-Aspartate + 2-Oxoglutarate <=> Oxaloacetate + L-Glutamate (R00355, EC 2.6.1.1). Catalysed by aspartate aminotransferase: PQ457_14965.
  Glycine <=> 5-Aminolevulinate. Succinyl-CoA + Glycine <=> 5-Aminolevulinate + CoA + CO2 (R00830, EC 2.3.1.37). Catalysed by 5-aminolevulinate synthase: hemA (PQ457_12230).
  Anthraniloyl-CoA <=> 2-Methylquinolin-4-ol. Anthraniloyl-CoA + 2 Malonyl-CoA <=> 2-Methylquinolin-4-ol + 3 CO2 + 3 CoA (R12049, EC 2.3.1.-). Catalysed by acyl carrier protein: PQ457_11880.
  Indoleglycerol phosphate <=> Indole. Indoleglycerol phosphate <=> Indole + D-Glyceraldehyde 3-phosphate (R02340, EC 4.2.1.20). Catalysed by tryptophan synthase alpha chain: trpA; tryptophan synthase beta chain: trpB.
  Acetate <=> Acetyl-CoA. ATP + Acetate + CoA <=> AMP + Diphosphate + Acetyl-CoA (R00235, EC 6.2.1.1). Catalysed by acetyl-CoA synthetase: acs (PQ457_03800).
  2-Aminomuconate semialdehyde <=> 2-Aminomuconate. 2-Aminomuconate semialdehyde + NAD+ + H2O <=> 2-Aminomuconate + H+ + NADH (R03889, EC 1.2.1.32). Catalysed by aminomuconate-semialdehyde/2-hydroxymuconate-6-semialdehyde dehydrogenase: PQ457_19230.
  5,10-Methylenetetrahydrofolate <=> 5-Methyltetrahydrofolate. 5-Methyltetrahydrofolate + NAD+ <=> 5,10-Methylenetetrahydrofolate + NADH + H+ (R07168, EC 1.5.1.54). Catalysed by methylenetetrahydrofolate reductase (NADH): PQ457_10975, metF (PQ457_14990).
  2-trans,6-trans-Farnesal <=> Farnesoic acid. 2-trans,6-trans-Farnesal + NAD+ + H2O <=> Farnesoic acid + NADH + H+ (R08146, EC 1.2.1.3). Catalysed by aldehyde dehydrogenase (NAD+): PQ457_02280, PQ457_04840, PQ457_06255, PQ457_09360, PQ457_13870, PQ457_17145, PQ457_17905.
  (2S)-[(R)-Hydroxy(phenyl)methyl]succinyl-CoA <=> (S)-2-Benzoylsuccinyl-CoA. (2S)-[(R)-Hydroxy(phenyl)methyl]succinyl-CoA + NAD+ <=> (S)-2-Benzoylsuccinyl-CoA + NADH + H+ (R05575, EC 1.1.1.429). Catalysed by (2S)-[(R)-hydroxy(phenyl)methyl]-succinyl-CoA dehydrogenase BbsD subunit: PQ457_16550.
  Nicotinate <=> 6-Hydroxynicotinate. Nicotinate + H2O + 2 Ferricytochrome <=> 6-Hydroxynicotinate + 2 Ferrocytochrome + 2 H+ (R09473, EC 1.17.2.1). Catalysed by nicotinate dehydrogenase subunit A: PQ457_14430.
  Maleamate <=> Maleic acid. Maleic acid + Ammonia <=> Maleamate + H2O (R03540, EC 3.5.1.107). Catalysed by maleamate amidohydrolase: PQ457_16560, PQ457_16805.
  Maleic acid <=> Fumarate (R01087, EC 5.2.1.1). Catalysed by maleate isomerase: PQ457_16675.
  L-Threonine <=> 2-Oxobutanoate. L-Threonine <=> 2-Oxobutanoate + Ammonia (R00996, EC 4.3.1.19). Catalysed by threonine dehydratase: PQ457_02720.
  S-Adenosyl-L-homocysteine <=> S-Ribosyl-L-homocysteine. S-Adenosyl-L-homocysteine + H2O <=> S-Ribosyl-L-homocysteine + Adenine (R00194, EC 3.2.2.9). Catalysed by adenosylhomocysteine nucleosidase: PQ457_14055.
  L-Tryptophan <=> 7-Chloro-L-tryptophan. L-Tryptophan + FADH2 + Cl- + Oxygen + H+ <=> 7-Chloro-L-tryptophan + FAD + 2 H2O (R09570, EC 1.14.19.9). Catalysed by tryptophan 7-halogenase: PQ457_03050, PQ457_09560, PQ457_17400, PQ457_17720, PQ457_20390.
  Ammonia <=> L-Glutamine. ATP + L-Glutamate + Ammonia <=> ADP + Orthophosphate + L-Glutamine (R00253, EC 6.3.1.2). Catalysed by glutamine synthetase: glnA (PQ457_02740).
  (2R)-3-Sulfolactate <=> 3-Sulfopyruvate. (2R)-3-Sulfolactate + NAD+ <=> 3-Sulfopyruvate + NADH + H+ (R07136, EC 1.1.1.37). Catalysed by malate dehydrogenase: mdh.
  L-Aspartate 4-semialdehyde <=> L-2,4-Diaminobutanoate. L-Glutamate + L-Aspartate 4-semialdehyde <=> 2-Oxoglutarate + L-2,4-Diaminobutanoate (R06977, EC 2.6.1.76). Catalysed by L-2,4-diaminobutyrate transaminase: PQ457_17245.
  3-Oxopropanoate <=> Acetyl-CoA. 3-Oxopropanoate + CoA + NAD+ <=> Acetyl-CoA + CO2 + NADH + H+ (R00705, EC 1.2.1.18, 1.2.1.27). Catalysed by malonate-semialdehyde dehydrogenase (acetylating) / methylmalonate-semialdehyde dehydrogenase: PQ457_21765.
  3-Oxopropanoate <=> Acetyl-CoA. 3-Oxopropanoate + CoA + NADP+ <=> Acetyl-CoA + CO2 + NADPH + H+ (R00706, EC 1.2.1.18). Catalysed by malonate-semialdehyde dehydrogenase (acetylating) / methylmalonate-semialdehyde dehydrogenase: PQ457_21765.
  2-Hydroxy-5-carboxymethylmuconate semialdehyde <=> 5-Carboxymethyl-2-hydroxymuconate. 2-Hydroxy-5-carboxymethylmuconate semialdehyde + NAD+ + H2O <=> 5-Carboxymethyl-2-hydroxymuconate + NADH + H+ (R04418, EC 1.1.1.312). Catalysed by 2-hydroxy-4-carboxymuconate semialdehyde hemiacetal dehydrogenase: PQ457_10885.
  Acetoacetate <=> (R)-3-Hydroxybutanoate. (R)-3-Hydroxybutanoate + NAD+ <=> Acetoacetate + NADH + H+ (R01361, EC 1.1.1.30). Catalysed by 3-hydroxybutyrate dehydrogenase: PQ457_12265.
  L-Serine <=> Pyruvate. L-Serine <=> Pyruvate + Ammonia (R00220, EC 4.3.1.17, 4.3.1.19). Catalysed by L-serine dehydratase: PQ457_03140; threonine dehydratase: PQ457_02720.
  3-Aminopropanal <=> beta-Alanine. 3-Aminopropanal + NAD+ + H2O <=> beta-Alanine + NADH + H+ (R00904, EC 1.2.1.3). Catalysed by aldehyde dehydrogenase (NAD+): PQ457_02280, PQ457_04840, PQ457_06255, PQ457_09360, PQ457_13870, PQ457_17145, PQ457_17905.
  8-Amino-7-(carboxyamino)nonanoate <=> Dethiobiotin. 8-Amino-7-(carboxyamino)nonanoate + ATP <=> Dethiobiotin + ADP + Orthophosphate (R12934, EC 6.3.3.3). Catalysed by dethiobiotin synthetase: PQ457_00305, bioD.
  1D-myo-Inositol 3-phosphate <=> myo-Inositol. 1D-myo-Inositol 3-phosphate + H2O <=> myo-Inositol + Orthophosphate (R01187, EC 3.1.3.25). Catalysed by myo-inositol-1(or 4)-monophosphatase: PQ457_06090.
  6-Phospho-D-gluconate <=> 2-Dehydro-3-deoxy-6-phospho-D-gluconate. 6-Phospho-D-gluconate <=> 2-Dehydro-3-deoxy-6-phospho-D-gluconate + H2O (R02036, EC 4.2.1.12). Catalysed by phosphogluconate dehydratase: edd (PQ457_14280).
  2,5-Dioxopentanoate <=> 2-Oxoglutarate. 2,5-Dioxopentanoate + NADP+ + H2O <=> 2-Oxoglutarate + NADPH + H+ (R00264, EC 1.2.1.26, 1.2.1.3). Catalysed by aldehyde dehydrogenase (NAD+): PQ457_02280, PQ457_04840, PQ457_06255, PQ457_09360, PQ457_13870, PQ457_17145, PQ457_17905; 2,5-dioxopentanoate dehydrogenase: PQ457_00610, PQ457_02030.
  D-glycero-alpha-D-manno-Heptose 1,7-bisphosphate <=> D-glycero-alpha-D-manno-Heptose 1-phosphate. D-glycero-alpha-D-manno-Heptose 1,7-bisphosphate + H2O <=> D-glycero-alpha-D-manno-Heptose 1-phosphate + Orthophosphate (R09771, EC 3.1.3.83). Catalysed by D-glycero-D-manno-heptose 1,7-bisphosphate phosphatase: PQ457_15840.
  alpha-Carotene <=> Zeinoxanthin. alpha-Carotene + 2 Reduced ferredoxin + H+ + Oxygen <=> Zeinoxanthin + 2 Oxidized ferredoxin + H2O (R07530, EC 1.14.15.24). Catalysed by beta-carotene 3-hydroxylase: PQ457_09080.
  3-(Methylthio)propanoyl-CoA <=> 3-(Methylthio)acryloyl-CoA. 3-(Methylthio)propanoyl-CoA + Acceptor <=> 3-(Methylthio)acryloyl-CoA + Reduced acceptor (R11130, EC 1.3.99.41). Catalysed by 3-(methylsulfanyl)propanoyl-CoA dehydrogenase: PQ457_13810.
  Canthaxanthin <=> Phoenicoxanthin. Canthaxanthin + 2 Reduced ferredoxin + H+ + Oxygen <=> Phoenicoxanthin + 2 Oxidized ferredoxin + H2O (R07568, EC 1.14.15.24). Catalysed by beta-carotene 3-hydroxylase: PQ457_09080.
  Phoenicoxanthin <=> Astaxanthin. Phoenicoxanthin + 2 Reduced ferredoxin + H+ + Oxygen <=> Astaxanthin + 2 Oxidized ferredoxin + H2O (R07572, EC 1.14.15.24). Catalysed by beta-carotene 3-hydroxylase: PQ457_09080.
  Prephenate <=> 3-(4-Hydroxyphenyl)pyruvate. Prephenate + NAD+ <=> 3-(4-Hydroxyphenyl)pyruvate + CO2 + NADH + H+ (R01728, EC 1.3.1.12). Catalysed by cyclohexadieny/prephenate dehydrogenase: PQ457_12575.
  Succinate semialdehyde <=> Succinate. Succinate semialdehyde + NAD+ + H2O <=> Succinate + NADH + H+ (R00713, EC 1.2.1.16). Catalysed by succinate-semialdehyde dehydrogenase / glutarate-semialdehyde dehydrogenase: PQ457_02325, PQ457_06245, PQ457_16820, PQ457_17185, PQ457_18000, PQ457_18500, PQ457_19565.
  Succinate semialdehyde <=> Succinate. Succinate semialdehyde + NADP+ + H2O <=> Succinate + NADPH + H+ (R00714, EC 1.2.1.16, 1.2.1.79). Catalysed by succinate-semialdehyde dehydrogenase / glutarate-semialdehyde dehydrogenase: PQ457_02325, PQ457_06245, PQ457_16820, PQ457_17185, PQ457_18000, PQ457_18500, PQ457_19565.
  alpha-D-Glucose 6-phosphate <=> D-Glucose 1-phosphate. D-Glucose 1-phosphate <=> alpha-D-Glucose 6-phosphate (R00959, EC 5.4.2.2). Catalysed by phosphoglucomutase: PQ457_03375.
  4-Isopropylbenzaldehyde <=> p-Cumate. 4-Isopropylbenzaldehyde + NAD+ + H2O <=> p-Cumate + NADH + H+ (R05235, EC 1.2.1.29). Catalysed by p-cumic aldehyde dehydrogenase: PQ457_17045.
  Benzyl alcohol <=> Benzaldehyde. Benzyl alcohol + NAD+ <=> Benzaldehyde + NADH + H+ (R01763, EC 1.1.1.90). Catalysed by aryl-alcohol dehydrogenase: PQ457_12510.
  L-Arogenate <=> L-Phenylalanine. L-Arogenate <=> L-Phenylalanine + H2O + CO2 (R00691, EC 4.2.1.51). Catalysed by prephenate dehydratase: PQ457_01000.
  6-Dehydro-D-glucose <=> D-Glucose. D-Glucose + NADP+ <=> 6-Dehydro-D-glucose + NADPH + H+ (R12997, EC 1.1.1.432). Catalysed by 6-dehydroglucose reductase: PQ457_18085.
  L-Ornithine <=> Putrescine. L-Ornithine <=> Putrescine + CO2 (R00670, EC 4.1.1.17). Catalysed by ornithine decarboxylase: PQ457_08670.
  N-Acylsphingosine <=> Glucosylceramide. UDP-glucose + N-Acylsphingosine <=> UDP + Glucosylceramide (R01497, EC 2.4.1.80). Catalysed by ceramide glucosyltransferase: hpnI (PQ457_14500).
  Betaine aldehyde <=> Betaine. Betaine aldehyde + NAD+ + H2O <=> Betaine + NADH + 2 H+ (R02565, EC 1.2.1.8). Catalysed by betaine-aldehyde dehydrogenase: PQ457_02870.
  Betaine aldehyde <=> Betaine. Betaine aldehyde + NADP+ + H2O <=> Betaine + NADPH + 2 H+ (R02566, EC 1.2.1.8). Catalysed by betaine-aldehyde dehydrogenase: PQ457_02870.
  D-Arginine <=> 5-Guanidino-2-oxopentanoate. D-Arginine + Acceptor + H2O <=> 5-Guanidino-2-oxopentanoate + Ammonia + Reduced acceptor (R11018, EC 1.4.99.6). Catalysed by D-arginine dehydrogenase: PQ457_03445.
  Hexadecanoic acid <=> Palmitoyl-CoA. ATP + Hexadecanoic acid + CoA <=> AMP + Palmitoyl-CoA + Diphosphate (R01280, EC 6.2.1.3). Catalysed by long-chain-fatty-acid---CoA ligase: PQ457_13835, PQ457_15665.
  Ubiquinone + NADH + H+ => Ubiquinol + NAD+. Ubiquinone + NADH + H+ + 4 H+ <=> Ubiquinol + NAD+ + 4 H+ (R11945, EC 7.1.1.2). Catalysed by NADH-quinone oxidoreductase subunit A: PQ457_04285; NADH-quinone oxidoreductase subunit B: PQ457_04290; NADH-quinone oxidoreductase subunit C: PQ457_04295; NADH-quinone oxidoreductase subunit D: PQ457_04300; NADH-quinone oxidoreductase subunit E: nuoE (PQ457_04310); NADH-quinone oxidoreductase subunit F: nuoF (PQ457_04315); NADH-quinone oxidoreductase subunit G: nuoG (PQ457_04320); NADH-quinone oxidoreductase subunit H: nuoH (PQ457_04325); NADH-quinone oxidoreductase subunit I: nuoI (PQ457_04330); NADH-quinone oxidoreductase subunit J: PQ457_04335; NADH-quinone oxidoreductase subunit K: nuoK (PQ457_04340); NADH-quinone oxidoreductase subunit L: nuoL (PQ457_04345); NADH-quinone oxidoreductase subunit M: PQ457_04350; NADH-quinone oxidoreductase subunit N: nuoN (PQ457_04355).
  D-Ribose 5-phosphate <=> 5-Phospho-alpha-D-ribose 1-diphosphate. ATP + D-Ribose 5-phosphate <=> AMP + 5-Phospho-alpha-D-ribose 1-diphosphate (R01049, EC 2.7.6.1). Catalysed by ribose-phosphate pyrophosphokinase: PQ457_01245.
  Thiosulfate <=> Sulfate. Thiosulfate + 5 H2O + 8 Ferricytochrome c <=> 2 Sulfate + 8 Ferrocytochrome c + 10 H+ (R10151). Catalysed by sulfur-oxidizing protein SoxY: PQ457_09280.
  2-Oxoadipate <=> Glutaryl-CoA. 2-Oxoadipate + CoA + NAD+ <=> Glutaryl-CoA + CO2 + NADH + H+ (R01933, EC 1.2.1.-). Catalysed by dihydrolipoyl dehydrogenase: lpdA; 2-oxoglutarate dehydrogenase E2 component (dihydrolipoamide succinyltransferase): odhB.
  Malonyl-[acyl-carrier protein] + Hexadecanoyl-[acp] <=> 3-Oxostearoyl-[acp]. Hexadecanoyl-[acp] + Malonyl-[acyl-carrier protein] <=> 3-Oxostearoyl-[acp] + Acyl-carrier protein + CO2 (R07762, EC 2.3.1.179). Catalysed by 3-oxoacyl-[acyl-carrier-protein] synthase II: fabF.
  3-Oxostearoyl-[acp] <=> (3R)-3-Hydroxyoctadecanoyl-[acyl-carrier protein]. 3-Oxostearoyl-[acp] + NADPH + H+ <=> (3R)-3-Hydroxyoctadecanoyl-[acyl-carrier protein] + NADP+ (R07763, EC 1.1.1.100). Catalysed by 3-oxoacyl-[acyl-carrier protein] reductase: PQ457_04810, fabG.
  (3R)-3-Hydroxyoctadecanoyl-[acyl-carrier protein] <=> (2E)-Octadecenoyl-[acp]. (3R)-3-Hydroxyoctadecanoyl-[acyl-carrier protein] <=> (2E)-Octadecenoyl-[acp] + H2O (R07764, EC 2.3.1.-, 4.2.1.-). Catalysed by 3-hydroxyacyl-[acyl-carrier-protein] dehydratase: fabZ.
  (2E)-Octadecenoyl-[acp] <=> Octadecanoyl-[acyl-carrier protein]. (2E)-Octadecenoyl-[acp] + NADH + H+ <=> Octadecanoyl-[acyl-carrier protein] + NAD+ (R07765, EC 1.3.1.9). Catalysed by enoyl-[acyl-carrier protein] reductase I: fabI; enoyl-[acyl-carrier protein] reductase II: PQ457_02790.
  Retinol <=> Retinal. Retinol + NAD+ <=> Retinal + NADH + H+ (R02124, EC 1.1.1.1). Catalysed by S-(hydroxymethyl)glutathione dehydrogenase / alcohol dehydrogenase: PQ457_01840; alcohol dehydrogenase, propanol-preferring: adhP (PQ457_05140), PQ457_06435.
  Links beta-Carotene and Zeaxanthin. beta-Carotene + 4 Reduced ferredoxin + 2 H+ + 2 Oxygen <=> Zeaxanthin + 4 Oxidized ferredoxin + 2 H2O (R09747, EC 1.14.15.24). Catalysed by beta-carotene 3-hydroxylase: PQ457_09080.
  CoA <=> Acyl-carrier protein. CoA + Apo-[acyl-carrier protein] <=> Adenosine 3',5'-bisphosphate + Acyl-carrier protein (R01625, EC 2.7.8.7). Catalysed by holo-[acyl-carrier protein] synthase: acpS (PQ457_02110).
  Pantetheine 4'-phosphate <=> Dephospho-CoA. Dephospho-CoA + H2O <=> Pantetheine 4'-phosphate + AMP (R03036, EC 3.6.1.9). Catalysed by nucleoside triphosphate diphosphatase: mazG (PQ457_07640).
  Acetyl-CoA <=> Malonyl-CoA. Malonyl-CoA <=> Acetyl-CoA + CO2 (R00233, EC 4.1.1.9). Catalysed by malonyl-CoA decarboxylase: PQ457_16150.
  Acetoacetyl-CoA <=> Acetoacetate. Succinyl-CoA + Acetoacetate <=> Succinate + Acetoacetyl-CoA (R00410, EC 2.8.3.5). Catalysed by 3-oxoacid CoA-transferase subunit A: PQ457_10955, PQ457_21495; 3-oxoacid CoA-transferase subunit B: PQ457_10950, PQ457_21500.
  Acetoacetyl-CoA <=> (S)-3-Hydroxybutanoyl-CoA. (S)-3-Hydroxybutanoyl-CoA + NADP+ <=> Acetoacetyl-CoA + NADPH + H+ (R01976, EC 1.1.1.157). Catalysed by 3-hydroxybutyryl-CoA dehydrogenase: PQ457_01560, PQ457_21990.
  (R)-3-Hydroxybutanoyl-CoA <=> Poly-beta-hydroxybutyrate. n (R)-3-Hydroxybutanoyl-CoA <=> Poly-beta-hydroxybutyrate + n CoA (R04254, EC 2.3.1.304). Catalysed by poly[(R)-3-hydroxyalkanoate] polymerase subunit PhaC: PQ457_01790, PQ457_04660.
  Poly-beta-hydroxybutyrate <=> (R)-3-((R)-3-Hydroxybutanoyloxy)butanoate. Poly-beta-hydroxybutyrate + H2O <=> Poly[(R)-3-hydroxybutanoate]x + (R)-3-((R)-3-Hydroxybutanoyloxy)butanoate (R05118, EC 3.1.1.75). Catalysed by poly(3-hydroxybutyrate) depolymerase: phaZ (PQ457_10455), phaZ (PQ457_15115).
  Propanoyl-CoA <=> Propanoyl phosphate. Propanoyl-CoA + Orthophosphate <=> Propanoyl phosphate + CoA (R00921, EC 2.3.1.8). Catalysed by phosphate acetyltransferase: PQ457_04665.
  Methylmalonate <=> (R)-Methylmalonyl-CoA. Methylmalonate + CoA + ATP <=> (R)-Methylmalonyl-CoA + AMP + Diphosphate (R03383, EC 6.2.1.-). Catalysed by malonyl-CoA/methylmalonyl-CoA synthetase: PQ457_16155.
  Propanoyl-CoA <=> 2-Methylacetoacetyl-CoA. Propanoyl-CoA + Acetyl-CoA <=> CoA + 2-Methylacetoacetyl-CoA (R00927, EC 2.3.1.16). Catalysed by acetyl-CoA acyltransferase: PQ457_13820.
  Propanoyl-CoA <=> Enzyme N6-(S-propyldihydrolipoyl)lysine. Propanoyl-CoA + Enzyme N6-(dihydrolipoyl)lysine <=> CoA + Enzyme N6-(S-propyldihydrolipoyl)lysine (R10998, EC 2.3.1.168). Catalysed by 2-oxoisovalerate dehydrogenase E2 component (dihydrolipoyl transacylase): PQ457_21025.
  2-Chloro-3-oxoadipate <=> 2,5-Dichloro-4-oxohex-2-enedioate. 2,5-Dichloro-4-oxohex-2-enedioate + 2 NADH + 2 H+ <=> 2-Chloro-3-oxoadipate + Hydrochloric acid + 2 NAD+ (R06848, EC 1.3.1.32). Catalysed by maleylacetate reductase: PQ457_19750.
  2,5-Dichloro-4-oxohex-2-enedioate <=> 2,5-Dichloro-carboxymethylenebut-2-en-4-olide. 2,5-Dichloro-carboxymethylenebut-2-en-4-olide + H2O <=> 2,5-Dichloro-4-oxohex-2-enedioate (R06835, EC 3.1.1.45). Catalysed by carboxymethylenebutenolidase: PQ457_02885, PQ457_21315.
  L-Glutamate <=> L-Glutamine. L-Glutamine + H2O <=> L-Glutamate + Ammonia (R00256, EC 3.5.1.2, 6.3.5.5). Catalysed by carbamoyl-phosphate synthase large subunit: carB; carbamoyl-phosphate synthase small subunit: carA; phosphoribosylformylglycinamidine synthase subunit PurQ / glutaminase: purQ.
  L-Glutamate <=> D-Glutamate (R00260, EC 5.1.1.3). Catalysed by glutamate racemase: murI (PQ457_12225).
  2-Oxoglutarate <=> L-Glutamate. 2 L-Glutamate + NADP+ <=> L-Glutamine + 2-Oxoglutarate + NADPH + H+ (R00114, EC 1.4.1.13). Catalysed by glutamate synthase (NADPH) large chain: gltB; glutamate synthase (NADPH) small chain: PQ457_15165.
  L-Glutamate <=> (S)-1-Pyrroline-5-carboxylate. (S)-1-Pyrroline-5-carboxylate + NAD+ + 2 H2O <=> L-Glutamate + NADH + H+ (R00707, EC 1.2.1.88). Catalysed by RHH-type transcriptional regulator, proline utilization regulon repressor / proline dehydrogenase / delta 1-pyrroline-5-carboxylate dehydrogenase: putA.
  2-Oxoglutarate <=> L-Glutamate. L-Glutamate + NAD+ + H2O <=> 2-Oxoglutarate + Ammonia + NADH + H+ (R00243, EC 1.4.1.2). Catalysed by glutamate dehydrogenase: PQ457_00465.
  Glyoxylate <=> Glycolate. Glycolate + NADP+ <=> Glyoxylate + NADPH + H+ (R00465, EC 1.1.1.79). Catalysed by glyoxylate/hydroxypyruvate reductase: PQ457_06305.
  (4R)-4-Hydroxy-2-oxoglutarate <=> L-erythro-4-Hydroxyglutamate. L-erythro-4-Hydroxyglutamate + 2-Oxoglutarate <=> (4R)-4-Hydroxy-2-oxoglutarate + L-Glutamate (R05052, EC 2.6.1.1). Catalysed by aspartate aminotransferase: PQ457_14965.
  L-erythro-4-Hydroxyglutamate <=> L-1-Pyrroline-3-hydroxy-5-carboxylate. L-1-Pyrroline-3-hydroxy-5-carboxylate + NAD+ + 2 H2O <=> L-erythro-4-Hydroxyglutamate + NADH + H+ (R04444, EC 1.2.1.88). Catalysed by RHH-type transcriptional regulator, proline utilization regulon repressor / proline dehydrogenase / delta 1-pyrroline-5-carboxylate dehydrogenase: putA.
  L-erythro-4-Hydroxyglutamate <=> L-1-Pyrroline-3-hydroxy-5-carboxylate. L-1-Pyrroline-3-hydroxy-5-carboxylate + NADP+ + 2 H2O <=> L-erythro-4-Hydroxyglutamate + NADPH + H+ (R04445, EC 1.2.1.88). Catalysed by RHH-type transcriptional regulator, proline utilization regulon repressor / proline dehydrogenase / delta 1-pyrroline-5-carboxylate dehydrogenase: putA.
  L-erythro-4-Hydroxyglutamate <=> L-4-Hydroxyglutamate semialdehyde. L-erythro-4-Hydroxyglutamate + NADH + H+ <=> L-4-Hydroxyglutamate semialdehyde + NAD+ + H2O (R05051, EC 1.2.1.88). Catalysed by RHH-type transcriptional regulator, proline utilization regulon repressor / proline dehydrogenase / delta 1-pyrroline-5-carboxylate dehydrogenase: putA.
  Hydroxypyruvate <=> 2-Hydroxy-3-oxopropanoate (R01394, EC 5.3.1.22). Catalysed by hydroxypyruvate isomerase: PQ457_17335.
  Glycine <=> L-Threonine. L-Threonine <=> Glycine + Acetaldehyde (R00751, EC 4.1.2.48). Catalysed by threonine aldolase: PQ457_01025.
  Ammonia <=> Hydroxylamine. Ammonia + NAD+ + H2O <=> Hydroxylamine + NADH + H+ (R00143, EC 1.7.99.1). Catalysed by hydroxylamine reductase: hcp (PQ457_12390).
  alpha-Aminopropiononitrile <=> Alanine. alpha-Aminopropiononitrile + 2 H2O <=> Alanine + Ammonia (R03542, EC 3.5.5.1). Catalysed by nitrilase: PQ457_19775, PQ457_20940, PQ457_21950.
  gamma-Amino-gamma-cyanobutanoate <=> Glutamate. gamma-Amino-gamma-cyanobutanoate + 2 H2O <=> Glutamate + Ammonia (R01887, EC 3.5.5.1). Catalysed by nitrilase: PQ457_19775, PQ457_20940, PQ457_21950.
  Pyruvate <=> (S)-Lactate. (S)-Lactate + 2 Ferricytochrome c <=> Pyruvate + 2 Ferrocytochrome c + 2 H+ (R00196, EC 1.1.2.3). Catalysed by L-lactate dehydrogenase (cytochrome): lldD (PQ457_12835).
  Acetate <=> Acetyl-CoA. ATP + Acetate + CoA <=> ADP + Acetyl-CoA + Orthophosphate (R00229, EC 6.2.1.13). Catalysed by acetate---CoA ligase (ADP-forming): PQ457_04100.
  Acetate <=> Acetyl adenylate. ATP + Acetate <=> Diphosphate + Acetyl adenylate (R00316, EC 6.2.1.1). Catalysed by acetyl-CoA synthetase: acs.
